Shewanella frigidimarina NCIMB 400 SEED model (ModelSEED/ProjectNotebooks): KDO2-Lipid A biosynthesis
Organism: Shewanella frigidimarina NCIMB 400
14 reactions and 13 genes.

1. (R)-3-Hydroxytetradecanoly-[acyl-carrier-protein]:UDP-N-acetyl-, EC 2.3.1.129
   UDP-N-acetylglucosamine + HMA → UDP-3-O-(beta-hydroxymyristoyl)-N-acetylglucosamine + ACP  (cytosol)
   Genes: peg.1231

2. UDP-3-O-acetylglucosamine deacetylase, EC 3.5.1.-
   H2O + UDP-3-O-(beta-hydroxymyristoyl)-N-acetylglucosamine ⇌ Acetate + UDP-3-O-(beta-hydroxymyristoyl)-D-glucosamine  (cytosol)
   Genes: peg.3618

3. UDP-3-O-(3-hydroxymyristoyl)glucosamine acyltransferase, EC 2.3.1.-
   UDP-3-O-(beta-hydroxymyristoyl)-D-glucosamine + HMA → H+ + UDP-2,3-bis(3-hydroxytetradecanoyl)glucosamine + ACP  (cytosol)
   Genes: peg.1229

4. UDP-2,3-bis(3-hydroxytetradecanoyl)-beta-D-glucosamine:2,3-bis-(3-, EC 2.4.1.182
   UDP-2,3-bis(3-hydroxytetradecanoyl)glucosamine + Lipid X ⇌ UDP + Lipid A disaccharide  (cytosol)
   Genes: peg.1232

5. ATP:2,3,2',3'-tetrakis(3-hydroxytetradecanoyl)-D-glucosaminyl-beta-, EC 2.7.1.130
   ATP + Lipid A disaccharide ⇌ ADP + Lipid IV(A)  (cytosol)
   Genes: peg.2299

6. 3-deoxy-D-manno-octulosonic acid transferase, EC 2.-.-.-
   CMP-KDO + Lipid IV(A) ⇌ CMP + KDO-lipid IV(A)  (cytosol)
   Genes: peg.3754

7. 3-deoxy-D-manno-octulosonic acid transferase, EC 2.-.-.-
   CMP-KDO + KDO-lipid IV(A) ⇌ CMP + kdo2-lipid iva  (cytosol)
   Genes: peg.3754

8. Endotoxin Synthesis (lauroyl transferase), EC 2.3.1.-
   kdo2-lipid iva + Dodecanoyl-ACP → Lauroyl-KDO2-lipid IV(A) + ACP  (cytosol)
   Genes: peg.3075

9. Endotoxin Synthesis (myristoyl transferase), EC 2.3.1.-
   Lauroyl-KDO2-lipid IV(A) + Myristoyl-ACP → kdo2-lipid a + ACP  (cytosol)
   Genes: peg.1645

10. UDP-2,3-bis(3-hydroxytetradecanoyl)glucosamine diphosphatase, EC 3.6.1.-
   H2O + UDP-2,3-bis(3-hydroxytetradecanoyl)glucosamine → UMP + Lipid X  (cytosol)
   Genes: peg.2495

11. 2-Dehydro-3-deoxy-D-octonate-8-phosphate, EC 2.5.1.55
   H2O + Phosphoenolpyruvate + D-Arabinose5-phosphate → Phosphate + H+ + 3-Deoxy-D-manno-octulosonate8-phosphate  (cytosol)
   Genes: peg.692

12. 3-Deoxy-D-manno-octulosonate-8-phosphate 8-phosphohydrolase, EC 3.1.3.45
   H2O + 3-Deoxy-D-manno-octulosonate8-phosphate → Phosphate + H+ + KDO  (cytosol)
   Genes: peg.3237

13. CTP:3-deoxy-D-manno-octulosonate cytidylyltransferase, EC 2.7.7.38
   CTP + KDO → PPi + CMP-KDO  (cytosol)
   Genes: peg.1691

14. D-Arabinose-5-phosphate ketol-isomerase, EC 5.3.1.13
   D-Arabinose5-phosphate ⇌ D-Ribulose5-phosphate  (cytosol)
   Genes: peg.3236